Lactobacillus delbrueckii subsp. jakobsenii ZN7a-9 = DSM 26046 (Tjmoutinho/Lactobacillus): genome-scale metabolic model of Lactobacillus delbrueckii subsp. jakobsenii
File 1217420.5.xml in the GitHub repository Tjmoutinho/Lactobacillus.

The model has 950 reactions, 1032 metabolites and 443 genes. Metabolites by compartment: cytosol 940, extracellular 92.
The model file names no subsystems; reactions are grouped by the subsystem or pathway that their identifiers have in BiGG, VMH, KEGG or MetaCyc, so a group may be only a fragment of its pathway.

Subsystems (reactions, genes):
- Reactions with no subsystem: 263, 177
- Transport: 93, 67
- Exchange and demand reactions: 93, 0
- Purine metabolism: 48, 36
- Pyrimidine metabolism: 40, 39
- Glycolysis / Gluconeogenesis: 18, 24
- Fatty acid biosynthesis: 18, 4
- Porphyrin and chlorophyll metabolism: 16, 2
- Glycine, serine and threonine metabolism: 15, 17
- Arginine and proline metabolism: 14, 10
- Cysteine and methionine metabolism: 13, 11
- Amino sugar and nucleotide sugar metabolism: 12, 10
- Pentose phosphate pathway: 12, 11
- Pantothenate and CoA biosynthesis: 10, 5
- Alanine, aspartate and glutamate metabolism: 10, 9
- Nicotinate and nicotinamide metabolism: 10, 10
- One carbon pool by folate: 10, 6
- Starch and sucrose metabolism: 9, 9
- Glycerophospholipid metabolism: 9, 9
- Terpenoid backbone biosynthesis: 9, 8
- Pyruvate metabolism: 8, 15
- Peptidoglycan biosynthesis: 7, 7
- Galactose metabolism: 7, 8
- Lysine biosynthesis: 7, 5
- Vitamin B6 metabolism: 7, 5
- Fructose and mannose metabolism: 7, 7
- Naphthalene degradation: 7, 4
- Streptomycin biosynthesis: 6, 7
- Propanoate metabolism: 6, 6
- Primary bile acid biosynthesis: 6, 3
- Fatty acid elongation: 6, 1
- Anthocyanin biosynthesis: 6, 1
- Pentose and glucuronate interconversions: 6, 6
- Ubiquinone and other terpenoid-quinone biosynthesis: 6, 0
- Tryptophan metabolism: 5, 2
- Riboflavin metabolism: 5, 4
- Histidine metabolism: 5, 5
- Folate biosynthesis: 4, 2
- Atrazine degradation: 4, 3
- Retinol metabolism: 4, 4
- Glyoxylate and dicarboxylate metabolism: 4, 3
- Valine, leucine and isoleucine degradation: 4, 2
- Thiamine metabolism: 4, 4
- Tyrosine metabolism: 4, 9
- Geraniol degradation: 3, 1
- Chloroalkane and chloroalkene degradation: 3, 4
- Drug metabolism - cytochrome P450: 3, 3
- Glutathione metabolism: 3, 4
- D-Glutamine and D-glutamate metabolism: 3, 3
- Limonene and pinene degradation: 2, 1
- Methane metabolism: 2, 5
- Citrate cycle (TCA cycle): 2, 2
- beta-Alanine metabolism: 2, 2
- Phenylalanine, tyrosine and tryptophan biosynthesis: 2, 2
- Ascorbate and aldarate metabolism: 2, 2
- Taurine and hypotaurine metabolism: 2, 2
- Phenylalanine metabolism: 2, 3
- Fatty Acid Degradation: 2, 4
- Steroid biosynthesis: 2, 1
- Carbon fixation in photosynthetic organisms: 2, 2
- Ether lipid metabolism: 2, 1
- Polycyclic aromatic hydrocarbon degradation: 2, 1
- Lysine degradation: 2, 1
- D-Alanine metabolism: 2, 2
- Carotenoid biosynthesis: 2, 4
- Glycerolipid metabolism: 2, 4
- Drug metabolism - other enzymes: 2, 2
- Benzoate degradation: 2, 1
- glycine betaine biosynthesis IV (from glycine): 2, 0
- S-adenosyl-L-methionine cycle I: 1, 1
- homospermidine biosynthesis: 1, 1
- (aminomethyl)phosphonate degradation: 1, 1
- Tropane, piperidine and pyridine alkaloid biosynthesis: 1, 1
- Phosphonate and phosphinate metabolism: 1, 1
- pyruvate fermentation to opines: 1, 1
- L-proline biosynthesis II (from arginine): 1, 1
- poly(ribitol phosphate) wall teichoic acid biosynthesis I (B. subtilis): 1, 2
- Sphingolipid metabolism: 1, 1
- fructan biosynthesis: 1, 1
- glycerol degradation I: 1, 2
- citrate lyase activation: 1, 1
- Clavulanic acid biosynthesis: 1, 1
- Synthesis and degradation of ketone bodies: 1, 1
- succinoglycan biosynthesis: 1, 2
- Butanoate metabolism: 1, 1
- rubber biosynthesis: 1, 1
- Nitrogen metabolism: 1, 1
- sophoraflavanone G biosynthesis: 1, 1
- heterolactic fermentation: 1, 1
- ATP biosynthesis: 1, 5
- Lipopolysaccharide biosynthesis: 1, 1
- superpathway of methylglyoxal degradation: 1, 4
- dibenzothiophene desulfurization: 1, 1
- Cyanoamino acid metabolism: 1, 1
- Metabolism of xenobiotics by cytochrome P450: 1, 3
- Glycosphingolipid biosynthesis - ganglio series: 1, 1
- L-methionine salvage from L-homocysteine: 1, 1
- vicianin bioactivation: 1, 1
- L-lysine biosynthesis V: 1, 1
- C5-Branched dibasic acid metabolism: 1, 1
- sedoheptulose bisphosphate bypass: 1, 4
- pentose phosphate pathway (oxidative branch) I: 1, 1
- 2'-deoxymugineic acid phytosiderophore biosynthesis: 1, 1
- L-isoleucine degradation I: 1, 0
- superpathway of chorismate metabolism: 1, 0
- enterobacterial common antigen biosynthesis: 1, 0
- L-leucine degradation I: 1, 0

Biomass reaction GramPositiveBiomass auto biomass: 41.2914 ATP + 0.00793966 NAD + 0.00793966 NADP + 0.00793966 CoA + 0.00793966 FAD + 0.00793966 Pyridoxal phosphate + 0.00793966 S-Adenosyl-L-methionine + 0.261005 L-Glutamate + 0.00793966 Heme + 0.00793966 Mn2+ + 0.409331 Glycine + 0.00793966 Zn2+ + 0.267561 L-Alanine + 0.0424026 GTP + 0.323695 L-Lysine + 0.148326 L-Aspartate + 0.00793966 GSH + 0.00793966 Sulfate + 0.193398 L-Arginine + 0.0261242 CTP + 0.261005 L-Glutamine + 0.216753 L-Serine + 0.00793966 TPP + 0.00793966 Cu2+ + 0.113498 L-Methionine + 0.0282247 UTP + 0.00793966 Ca2+ + 0.0544956 L-Tryptophan + 0.176189 L-Phenylalanine + 41.257 H+ + 0.11104 L-Tyrosine + 0.056954 L-Cysteine + 0.00793966 Tetrahydrofolate + 0.00793966 Cl- + 0.34746 L-Leucine + 0.013356 dATP + 0.00793966 Putrescine + 0.0819482 L-Histidine + 0.161028 L-Proline + 0.148326 L-Asparagine + 0.00793966 Co2+ + 0.307716 L-Valine + 0.186842 L-Threonine + 0.00793966 Calomide + 0.00793966 10-Formyltetrahydrofolate + 0.00793966 K+ + 0.00793966 Riboflavin + 0.0135173 dGTP + 0.00793966 Mg + 0.00793966 Spermidine + 0.270429 L-Isoleucine + 0.00793966 5-Methyltetrahydrofolate + 0.0135173 dCTP + 0.013356 TTP + 0.00793966 Siroheme + 0.00180606 Bactoprenyl diphosphate + 0.00793966 Fe2+ + 0.00793966 fe3 + 0.00180606 tcam + 0.00793966 ACP + 0.00793966 2-Demethylmenaquinone 8 + 0.00793966 Menaquinone 8 + 0.00858713 phosphatidylethanolamine dioctadecanoyl + 0.00858713 Phosphatidylglycerol dioctadecanoyl + 0.00793966 Ubiquinone-8 + 0.00180606 Peptidoglycan polymer (n subunits) + 0.00180606 glycerol teichoic acid (n=45), linked, unsubstituted + 0.00180606 glycerol teichoic acid (n=45), linked, D-ala substituted + 0.00180606 glycerol teichoic acid (n=45), linked, glucose substituted + 0.00858713 Diisoheptadecanoylphosphatidylethanolamine + 0.00858713 Dianteisoheptadecanoylphosphatidylethanolamine + 0.00858713 Diisoheptadecanoylphosphatidylglycerol + 0.00858713 Dianteisoheptadecanoylphosphatidylglycerol + 0.00180606 Stearoyllipoteichoic acid (n=24), linked, unsubstituted + 0.00180606 Isoheptadecanoyllipoteichoic acid (n=24), linked, unsubstituted + 0.00180606 Anteisoheptadecanoyllipoteichoic acid (n=24), linked, unsubstituted + 0.00180606 Stearoyllipoteichoic acid (n=24), linked, glucose substituted + 0.00180606 Isoheptadecanoyllipoteichoic acid (n=24), linked, glucose substituted + 0.00180606 Anteisoheptadecanoyllipoteichoic acid (n=24), linked, glucose substituted + 0.00180606 Stearoyllipoteichoic acid (n=24), linked, N-acetyl-D-glucosamine + 0.00180606 Isoheptadecanoyllipoteichoic acid (n=24), linked, N-acetyl-D-glucosamine + 0.00180606 Anteisoheptadecanoyllipoteichoic acid (n=24), linked, N-acetyl-D-glucosamine + 0.00180606 Stearoyllipoteichoic acid (n=24), linked, D-alanine substituted + 0.00180606 Isoheptadecanoyllipoteichoic acid (n=24), linked, D-alanine substituted + 0.00180606 Anteisoheptadecanoyllipoteichoic acid (n=24), linked, D-alanine substituted + 0.00858713 Stearoylcardiolipin (B. subtilis) + 0.00858713 Isoheptadecanoylcardiolipin (B. subtilis) + 0.00858713 Anteisoheptadecanoylcardiolipin (B. subtilis) + Protein biosynthesis + DNA replication + RNA transcription => 45.354 H2O + 41.257 ADP + 41.2491 Phosphate + 0.184893 PPi + 0.00793966 Dimethylbenzimidazole + 0.00793966 Cobinamide + Biomass + 0.00793966 apo-ACP + 0.00722423 Peptidoglycan polymer (n-1 subunits)